Reactions with no subsystem in an organism or community that the file does not name (part 1 of 2)
Subsystem of Eubacterium_5 (cgj-tang/MAMBO_MCMC_run), a genome-scale metabolic model of an organism or community that the file does not name. It holds 235 reactions and 164 genes.

- H2O + H+ + met-L-ala-L ⇌ L-Alanine + L-Methionine in the cytosol_0. aminopeptidase, encoded by (kb|g.1781.peg.826) or (kb|g.1781.peg.1754) or (kb|g.1781.peg.1754).
- H2O + ala-L-Thr-L ⇌ L-Alanine + L-Threonine in the cytosol_0. aminopeptidase, encoded by (kb|g.1781.peg.1754) or (kb|g.1781.peg.1754) or (kb|g.1781.peg.826).
- H2O + ala-L-glu-L ⇌ L-Glutamate + L-Alanine in the cytosol_0. aminopeptidase, encoded by (kb|g.1781.peg.1754) or (kb|g.1781.peg.1754) or (kb|g.1781.peg.826).
- H2O + gly-glu-L ⇌ L-Glutamate + Glycine in the cytosol_0. aminopeptidase, encoded by (kb|g.1781.peg.1754) or (kb|g.1781.peg.1754) or (kb|g.1781.peg.826).
- 2-Oxoglutarate + 4-Hydroxy-L-glutamate ⇌ L-Glutamate + 4-Hydroxy-2-oxoglutarate in the cytosol_0. 4-Hydroxy-L-glutamate:2-oxoglutarate aminotransferase (EC 2.6.1.23), encoded by (kb|g.1781.peg.964) or (kb|g.1781.peg.748) or (kb|g.1781.peg.913).
- ATP + L-Glutamate + 10-Formyltetrahydrofolate → ADP + Phosphate + H+ + 10-Formyl-THF-L-glutamate in the cytosol_0. 10-Formyltetrahydrofolate:L-glutamate ligase (ADP-forming) (EC 6.3.2.12, 6.3.2.17), encoded by (kb|g.1781.peg.1039) and (kb|g.1781.peg.1039).
- 35.5403 H2O + 40.1102 ATP + 0.00309647 NAD + 0.00309647 NADP + 0.00309647 CoA + 0.00309647 FAD + 0.00309647 Pyridoxal phosphate + 0.00309647 S-Adenosyl-L-methionine + 0.219088 L-Glutamate + 0.00309647 Heme + 0.00309647 Mn2+ + 0.50987 Glycine + 0.00309647 Zn2+ + 0.427934 L-Alanine + 0.135407 GTP + 0.285438 L-Lysine + 0.200831 L-Aspartate + 0.00309647 GSH + 0.00309647 Sulfate + 0.246697 L-Arginine + 0.0841036 CTP + 0.219088 L-Glutamine + 0.179456 L-Serine + 0.00309647 TPP + 0.00309647 Cu2+ + 0.127801 L-Methionine + 0.0908319 UTP + 0.00309647 Ca2+ + 0.0472019 L-Tryptophan + 0.154519 L-Phenylalanine + 0.120677 L-Tyrosine + 0.0761465 L-Cysteine + 0.00309647 Tetrahydrofolate + 0.00309647 Cl- + 0.375389 L-Leucine + 0.0206036 dATP + 0.00309647 Putrescine + 0.0792636 L-Histidine + 0.184355 L-Proline + 0.200831 L-Asparagine + 0.00309647 Co2+ + 0.352233 L-Valine + 0.211073 L-Threonine + 0.00309647 Calomide + 0.00309647 10-Formyltetrahydrofolate + 0.00309647 K+ + 0.00309647 Riboflavin + 0.0114425 dGTP + 0.00309647 Mg + 0.00309647 Spermidine + 0.241799 L-Isoleucine + 0.00309647 5-Methyltetrahydrofolate + 0.0114425 dCTP + 0.0206036 TTP + 0.00309647 Siroheme + 0.0250106 Bactoprenyl diphosphate + 0.00309647 Fe2+ + 0.00309647 fe3 + 0.00309647 ACP + 0.00309647 2-Demethylmenaquinone 8 + 0.0250106 core oligosaccharide lipid A + 0.00309647 Menaquinone 8 + 0.010648 phosphatidylethanolamine dioctadecanoyl + 0.010648 Phosphatidylglycerol dioctadecanoyl + 0.00309647 Ubiquinone-8 + 0.0250106 Peptidoglycan polymer (n subunits) + 0.010648 Diisoheptadecanoylphosphatidylethanolamine + 0.010648 Dianteisoheptadecanoylphosphatidylethanolamine + 0.010648 Diisoheptadecanoylphosphatidylglycerol + 0.010648 Dianteisoheptadecanoylphosphatidylglycerol + 0.010648 Stearoylcardiolipin (B. subtilis) + 0.010648 Isoheptadecanoylcardiolipin (B. subtilis) + 0.010648 Anteisoheptadecanoylcardiolipin (B. subtilis) + Protein biosynthesis + DNA replication + RNA transcription → 40 ADP + 39.9969 Phosphate + 0.48461 PPi + 40 H+ + 0.00309647 Dimethylbenzimidazole + 0.00309647 Cobinamide + Biomass + 0.00309647 apo-ACP + 0.0250106 Peptidoglycan polymer (n-1 subunits) in the cytosol_0. GramNegativeBiomass auto biomass, no gene assigned.
- Undecaprenyl-diphospho-N-acetylmuramoyl--N-acetylglucosamine-L-ala-D-glu-meso-2-6-diaminopimeloyl-D-ala-D-ala + Peptidoglycan polymer (n-1 subunits) → Bactoprenyl diphosphate + Peptidoglycan polymer (n subunits) in the cytosol_0. Peptidoglycan subunit synthesis, encoded by unknown gene.
- H2O + gly-asp-L ⇌ Glycine + L-Aspartate in the cytosol_0. aminopeptidase (EC 3.4.13.18), encoded by (kb|g.1781.peg.1754) or (kb|g.1781.peg.1754) or (kb|g.1781.peg.826).
- H2O + Gly-Cys ⇌ Glycine + L-Cysteine in the cytosol_0. Gly-Cys aminopeptidase (EC 3.4.11.2), encoded by (kb|g.1781.peg.1754) or (kb|g.1781.peg.1754) or (kb|g.1781.peg.826).
- H2O + gly-asn-L ⇌ Glycine + L-Asparagine in the cytosol_0. aminopeptidase, encoded by (kb|g.1781.peg.1754) or (kb|g.1781.peg.1754) or (kb|g.1781.peg.826).
- H2O + Gly-Leu ⇌ Glycine + L-Leucine in the cytosol_0. Gly-Leu aminopeptidase (EC 3.4.11.2), encoded by (kb|g.1781.peg.1754) or (kb|g.1781.peg.1754) or (kb|g.1781.peg.826).
- H2O + L-alanylglycine ⇌ Glycine + L-Alanine in the cytosol_0. aminopeptidase (EC 3.4.13.18), encoded by (kb|g.1781.peg.1754) or (kb|g.1781.peg.1754) or (kb|g.1781.peg.826).
- H2O + Gly-Gln ⇌ Glycine + L-Glutamine in the cytosol_0. aminopeptidase (EC 3.4.13.18), encoded by (kb|g.1781.peg.1754) or (kb|g.1781.peg.1754) or (kb|g.1781.peg.826).
- H2O + Gly-Phe ⇌ Glycine + L-Phenylalanine in the cytosol_0. Gly-Phe aminopeptidase (EC 3.4.11.2), encoded by (kb|g.1781.peg.1754) or (kb|g.1781.peg.1754) or (kb|g.1781.peg.826).
- H2O + Gly-Tyr ⇌ Glycine + L-Tyrosine in the cytosol_0. Gly-Try aminopeptidase (EC 3.4.11.2), encoded by (kb|g.1781.peg.1754) or (kb|g.1781.peg.1754) or (kb|g.1781.peg.826).
- H2O + Gly-Met ⇌ Glycine + L-Methionine in the cytosol_0. aminopeptidase (EC 3.4.13.18), encoded by (kb|g.1781.peg.1754) or (kb|g.1781.peg.1754) or (kb|g.1781.peg.826).
- ATP + L-Tyrosine + L-Cysteine + 1-deoxy-D-xylulose5-phosphate → H2O + CO2 + PPi + AMP + L-Alanine + 4-Methyl-5--2-phosphoethyl-thiazole + 4-Hydroxy-benzylalcohol in the cytosol_0. thiazole phosphate synthesis, encoded by (kb|g.1781.peg.1727) and unknown gene and ((kb|g.1781.peg.1289) or (kb|g.1781.peg.642)) and unknown genes.
- H2O + ala-L-asp-L ⇌ L-Alanine + L-Aspartate in the cytosol_0. aminopeptidase (EC 3.4.13.18), encoded by (kb|g.1781.peg.1754) or (kb|g.1781.peg.1754) or (kb|g.1781.peg.826).
- H2O + Ala-His ⇌ L-Alanine + L-Histidine in the cytosol_0. aminopeptidase (EC 3.4.13.18), encoded by (kb|g.1781.peg.1754) or (kb|g.1781.peg.1754) or (kb|g.1781.peg.826).
- H2O + Ala-Gln ⇌ L-Alanine + L-Glutamine in the cytosol_0. aminopeptidase (EC 3.4.13.18), encoded by (kb|g.1781.peg.1754) or (kb|g.1781.peg.1754) or (kb|g.1781.peg.826).
- O2 + 2 Isobutyryl-CoA → 2 H2O + 2 Methacrylyl-CoA in the cytosol_0. 2-Methylpropanoyl-CoA:oxygen 2,3-oxidoreductase (EC 1.3.99.2), encoded by kb|g.1781.peg.1541.
- ATP + H2CO3 + AIR → ADP + Phosphate + H+ + 5'-Phosphoribosyl-4-carboxy-5-aminoimidazole in the cytosol_0. NCAIR synthetase and NCAIR mutase, encoded by (kb|g.1781.peg.810) and (kb|g.1781.peg.529).
- NADH + H+ + (2E)-Octenoyl-CoA → NAD + Octanoyl-CoA in the cytosol_0. acyl-CoA dehydrogenase (octanoyl-CoA), encoded by kb|g.1781.peg.445.
- H+ + hexadecanoyl-acp + Malonyl-acyl-carrierprotein- → CO2 + ACP + 3-Oxooctodecanoyl-ACP in the cytosol_0. 3-Oxooctodecanoyl-ACP:malonyl-[acyl-carrier-protein] C-acyltransferase (decarboxylating) (EC 2.3.1.0), encoded by ((kb|g.1781.peg.57) or (kb|g.1781.peg.894) or (kb|g.1781.peg.621)) and (kb|g.1781.peg.1330).
- Isobutyryl-CoA + ACP ⇌ CoA + isobutyryl-ACP in the cytosol_0. 2-methylpropionyl-CoA:[acyl-carrier-protein] transferase (EC 2.3.1.0), encoded by kb|g.1781.peg.562.
- H+ + Malonyl-acyl-carrierprotein- + isobutyryl-ACP → CO2 + ACP + 4-methyl-3-oxo-pentanoyl-ACP in the cytosol_0. 2-methylpropionyl-ACP:malonyl-[acyl-carrier-protein] C-acyltransferase (decarboxylating) (EC 2.3.1.0), encoded by ((kb|g.1781.peg.57) or (kb|g.1781.peg.894) or (kb|g.1781.peg.621)) and (kb|g.1781.peg.1330).
- CoA + 13-methyl-tetra-decanoyl-ACP ⇌ fa3coa + ACP in the cytosol_0. 13-methyl-tetra-decanoyl-ACP:[acyl-carrier-protein] transferase (EC 2.3.1.0), encoded by kb|g.1781.peg.562.
- fa3coa + 1-isopentadecanoyl-sn-glycerol 3-phosphate → CoA + 1,2-diisopentadecanoyl-sn-glycerol 3-phosphate in the cytosol_0. isopentadecanoyl-1-acylglycerol-3-phosphate O-acyltransferase (EC 2.3.1.51), encoded by (kb|g.1781.peg.399) or (kb|g.1781.peg.1053).
- CoA + 14-methyl-hexa-decanoyl-ACP ⇌ fa12coa + ACP in the cytosol_0. 14-methyl-hexa-decanoyl-ACP:[acyl-carrier-protein] transferase (EC 2.3.1.0), encoded by kb|g.1781.peg.562.
- fa12coa + 1-anteisoheptadecanoyl-sn-glycerol 3-phosphate → CoA + 1,2-dianteisoheptadecanoyl-sn-glycerol 3-phosphate in the cytosol_0. anteisoheptadecanoyl-1-acylglycerol-3-phosphate O-acyltransferase (EC 2.3.1.51), encoded by (kb|g.1781.peg.399) or (kb|g.1781.peg.1053).
- CTP + 1,2-dianteisoheptadecanoyl-sn-glycerol 3-phosphate → PPi + CDP-1,2-dianteisoheptadecanoylglycerol in the cytosol_0. anteisoheptadecanoyl-phosphatidate cytidylyltransferase (EC 2.7.7.41), encoded by unknown gene.
- L-Serine + CDP-1,2-dianteisoheptadecanoylglycerol → CMP + H+ + Dianteisoheptadecanoylphosphatidylserine in the cytosol_0. anteisoheptadecanoyl-CDPdiacylglycerol-serine O-phosphatidyltransferase (EC 2.7.8.8), encoded by unknown gene.
- 2 H+ + Dianteisoheptadecanoylphosphatidylserine ⇌ CO2 + Dianteisoheptadecanoylphosphatidylethanolamine in the cytosol_0. anteisoheptadecanoyl-phosphatidylserine decarboxylase (EC 4.1.1.65), encoded by kb|g.1781.peg.404.
- Glycerol-3-phosphate + CDP-1,2-dianteisoheptadecanoylglycerol → CMP + Dianteisoheptadecanoylphosphatidylglycerophosphate in the cytosol_0. anteisoheptadecanoyl-CDPdiacylglycerol:sn-glycerol-3-phosphate 3-phosphatidyltransferase (EC 2.7.8.5), encoded by unknown gene.
- H2O + Dianteisoheptadecanoylphosphatidylglycerophosphate → Phosphate + H+ + Dianteisoheptadecanoylphosphatidylglycerol in the cytosol_0. anteisoheptadecanoyl-Phosphatidylglycerophosphate phosphohydrolase (EC 3.1.3.27), encoded by unknown gene.
- 2 Dianteisoheptadecanoylphosphatidylglycerol → Glycerol + Anteisoheptadecanoylcardiolipin (B. subtilis) in the cytosol_0. anteisoheptadecanoyl-cardiolipin synthase, encoded by unknown gene.
- H2O + Glycerophosphoglycerol ⇌ Glycerol-3-phosphate + Glycerol in the cytosol_0. Glycerophosphodiester phosphodiesterase (Glycerophosphoglycerol) (EC 3.1.4.46), encoded by kb|g.1781.peg.848.
- Glycerol-3-phosphate + CDP-1,2-diisoheptadecanoylglycerol → CMP + Diisoheptadecanoylphosphatidylglycerophosphate in the cytosol_0. isoheptadecanoyl-CDPdiacylglycerol:sn-glycerol-3-phosphate 3-phosphatidyltransferase (EC 2.7.8.5), encoded by unknown gene.
- H2O + Diisoheptadecanoylphosphatidylglycerophosphate → Phosphate + H+ + Diisoheptadecanoylphosphatidylglycerol in the cytosol_0. isoheptadecanoyl-Phosphatidylglycerophosphate phosphohydrolase (EC 3.1.3.27), encoded by unknown gene.
- 2 Diisoheptadecanoylphosphatidylglycerol → Glycerol + Isoheptadecanoylcardiolipin (B. subtilis) in the cytosol_0. isoheptadecanoyl-cardiolipin synthase, encoded by unknown gene.
- Glycerol-3-phosphate + fa11coa → CoA + 1-isoheptadecanoyl-sn-glycerol 3-phosphate in the cytosol_0. isoheptadecanoyl-glycerol-3-phosphate O-acyltransferase (EC 2.3.1.15), encoded by unknown gene.
- fa11coa + 1-isoheptadecanoyl-sn-glycerol 3-phosphate → CoA + 1,2-diisoheptadecanoyl-sn-glycerol 3-phosphate in the cytosol_0. isoheptadecanoyl-1-acylglycerol-3-phosphate O-acyltransferase (EC 2.3.1.51), encoded by (kb|g.1781.peg.399) or (kb|g.1781.peg.1053).
- CTP + 1,2-diisoheptadecanoyl-sn-glycerol 3-phosphate → PPi + CDP-1,2-diisoheptadecanoylglycerol in the cytosol_0. isoheptadecanoyl-phosphatidate cytidylyltransferase (EC 2.7.7.41), encoded by unknown gene.
- L-Serine + CDP-1,2-diisoheptadecanoylglycerol → CMP + H+ + Diisoheptadecanoylphosphatidylserine in the cytosol_0. isoheptadecanoyl-CDPdiacylglycerol-serine O-phosphatidyltransferase (EC 2.7.8.8), encoded by unknown gene.
- 2 H+ + Diisoheptadecanoylphosphatidylserine ⇌ CO2 + Diisoheptadecanoylphosphatidylethanolamine in the cytosol_0. isoheptadecanoyl-phosphatidylserine decarboxylase (EC 4.1.1.65), encoded by kb|g.1781.peg.404.
- Glycerol-3-phosphate + fa12coa → CoA + 1-anteisoheptadecanoyl-sn-glycerol 3-phosphate in the cytosol_0. anteisoheptadecanoyl-glycerol-3-phosphate O-acyltransferase (EC 2.3.1.15), encoded by unknown gene.
- CoA + Octodecanoyl-ACP ⇌ strcoa + ACP in the cytosol_0. stearyl-ACP:[acyl-carrier-protein] transferase (EC 2.3.1.3), encoded by kb|g.1781.peg.562.
- strcoa + 1-octadecanoyl-sn-glycerol 3-phosphate → CoA + 1,2-dioctadecanoyl-sn-glycerol 3-phosphate in the cytosol_0. stearoyl-1-acylglycerol-3-phosphate O-acyltransferase (EC 2.3.1.51), encoded by (kb|g.1781.peg.399) or (kb|g.1781.peg.1053).
- CTP + 1,2-dioctadecanoyl-sn-glycerol 3-phosphate → PPi + CDP-1,2-dioctadecanoylglycerol in the cytosol_0. CDP-diacylglycerol synthetase (n-C18:0) (EC 2.7.7.41), encoded by unknown gene.
- L-Serine + CDP-1,2-dioctadecanoylglycerol → CMP + H+ + phosphatidylserine dioctadecanoyl in the cytosol_0. Phosphatidylserine syntase (n-C18:0) (EC 2.7.8.8), encoded by unknown gene.
- 2 H+ + phosphatidylserine dioctadecanoyl ⇌ CO2 + phosphatidylethanolamine dioctadecanoyl in the cytosol_0. Phosphatidylserine decarboxylase (n-C18:0) (EC 4.1.1.65), encoded by kb|g.1781.peg.404.
- Isovaleryl-CoA + ACP ⇌ CoA + isovaleryl-ACP in the cytosol_0. 3-methylbutanoyl-CoA:[acyl-carrier-protein] transferase (EC 2.3.1.0), encoded by kb|g.1781.peg.562.
- H+ + Malonyl-acyl-carrierprotein- + isovaleryl-ACP → CO2 + ACP + 5-methyl-3-oxo-hexanoyl-ACP in the cytosol_0. 3-methylbutanoyl-ACP:malonyl-[acyl-carrier-protein] C-acyltransferase (decarboxylating) (EC 2.3.1.0), encoded by ((kb|g.1781.peg.57) or (kb|g.1781.peg.894) or (kb|g.1781.peg.621)) and (kb|g.1781.peg.1330).
- CoA + 14-methyl-pentadecanoyl-ACP ⇌ fa6coa + ACP in the cytosol_0. 14-methyl-pentadecanoyl-ACP:[acyl-carrier-protein] transferase (EC 2.3.1.0), encoded by kb|g.1781.peg.562.
- fa6coa + 1-isohexadecanoyl-sn-glycerol 3-phosphate → CoA + 1,2-diisohexadecanoyl-sn-glycerol 3-phosphate in the cytosol_0. isohexadecanoyl-1-acylglycerol-3-phosphate O-acyltransferase (EC 2.3.1.51), encoded by (kb|g.1781.peg.399) or (kb|g.1781.peg.1053).
- CoA + 12-methyl-tridecanoyl-ACP ⇌ fa1coa + ACP in the cytosol_0. 12-methyl-tridecanoyl-ACP:[acyl-carrier-protein] transferase (EC 2.3.1.0), encoded by kb|g.1781.peg.562.
- fa1coa + 1-isotetradecanoyl-sn-glycerol 3-phosphate → CoA + 1,2-diisotetradecanoyl-sn-glycerol 3-phosphate in the cytosol_0. isotetradecanoyl-1-acylglycerol-3-phosphate O-acyltransferase (EC 2.3.1.51), encoded by (kb|g.1781.peg.399) or (kb|g.1781.peg.1053).
- CoA + 12-methyl-tetra-decanoyl-ACP ⇌ fa4coa + ACP in the cytosol_0. 12-methyl-tetra-decanoyl-ACP:[acyl-carrier-protein] transferase (EC 2.3.1.0), encoded by kb|g.1781.peg.562.
- fa4coa + 1-anteisopentadecanoyl-sn-glycerol 3-phosphate → CoA + 1,2-dianteisopentadecanoyl-sn-glycerol 3-phosphate in the cytosol_0. anteisopentadecanoyl-1-acylglycerol-3-phosphate O-acyltransferase (EC 2.3.1.51), encoded by (kb|g.1781.peg.399) or (kb|g.1781.peg.1053).
- 2-Methylbutyryl-CoA + ACP ⇌ CoA + 2-methylbutyryl-ACP in the cytosol_0. 2-methylbutanoyl-CoA:[acyl-carrier-protein] transferase (EC 2.3.1.0), encoded by kb|g.1781.peg.562.
- H+ + Malonyl-acyl-carrierprotein- + 2-methylbutyryl-ACP → CO2 + ACP + 4-methyl-3-oxo-hexanoyl-ACP in the cytosol_0. 4-methyl-3-oxo-hexanoyl-ACP:malonyl-[acyl-carrier-protein] C-acyltransferase (decarboxylating) (EC 2.3.1.0), encoded by ((kb|g.1781.peg.57) or (kb|g.1781.peg.894) or (kb|g.1781.peg.621)) and (kb|g.1781.peg.1330).
- CoA + Myristoyl-ACP ⇌ Myristoyl-CoA + ACP in the cytosol_0. tetradecanoyl-ACP:[acyl-carrier-protein] transferase, encoded by kb|g.1781.peg.562.
- Myristoyl-CoA + 1-tetradecanoyl-sn-glycerol 3-phosphate → CoA + 1,2-ditetradecanoyl-sn-glycerol 3-phosphate in the cytosol_0. myristoyl-1-acylglycerol-3-phosphate O-acyltransferase (EC 2.3.1.51), encoded by (kb|g.1781.peg.399) or (kb|g.1781.peg.1053).
- CoA + 15-methyl-hexa-decanoyl-ACP ⇌ fa11coa + ACP in the cytosol_0. 15-methyl-hexa-decanoyl-ACP:[acyl-carrier-protein] transferase (EC 2.3.1.0), encoded by kb|g.1781.peg.562.
- NADPH + H+ + 4-methyl-3-oxo-hexanoyl-ACP ⇌ NADP + 4-methyl-3-hydroxy-hexanoyl-ACP in the cytosol_0. 4-methyl-3-oxo-hexanoyl-ACP:NADP+ oxidoreductase (EC 1.1.1.0), encoded by (kb|g.1781.peg.884) or (kb|g.1781.peg.249) or (kb|g.1781.peg.1758) or (kb|g.1781.peg.1770).
- 4-methyl-3-hydroxy-hexanoyl-ACP ⇌ H2O + 4-methyl-trans-hex-2-enoyl-ACP in the cytosol_0. 4-methyl-3-hydroxy-hexanoyl-ACP hydro-lyase (EC 4.2.1.0), encoded by kb|g.1781.peg.715.
- NADH + H+ + 4-methyl-trans-hex-2-enoyl-ACP → NAD + 4-methyl-hexanoyl-ACP in the cytosol_0. 4-methyl-trans-hex-2-enoyl-ACP:NAD+ oxidoreductase (A-specific) (EC 1.3.1.0), encoded by kb|g.1781.peg.893.
- H+ + Malonyl-acyl-carrierprotein- + 4-methyl-hexanoyl-ACP → CO2 + ACP + 6-methyl-3-oxo-octanoyl-ACP in the cytosol_0. 4-methyl-hexanoyl-ACP:malonyl-[acyl-carrier-protein] C-acyltransferase (decarboxylating) (EC 2.3.1.0), encoded by ((kb|g.1781.peg.57) or (kb|g.1781.peg.894) or (kb|g.1781.peg.621)) and (kb|g.1781.peg.1330).
- NADPH + H+ + 6-methyl-3-oxo-octanoyl-ACP ⇌ NADP + 6-methyl-3-hydroxy-octanoyl-ACP in the cytosol_0. 6-methyl-3-oxo-octanoyl-ACP:NADP+ oxidoreductase (EC 1.1.1.0), encoded by (kb|g.1781.peg.884) or (kb|g.1781.peg.249) or (kb|g.1781.peg.1758) or (kb|g.1781.peg.1770).
- 6-methyl-3-hydroxy-octanoyl-ACP ⇌ H2O + 6-methyl-trans-oct-2-enoyl-ACP in the cytosol_0. 6-methyl-3-hydroxy-octanoyl-ACP hydro-lyase (EC 4.2.1.0), encoded by kb|g.1781.peg.715.
- NADH + H+ + 6-methyl-trans-oct-2-enoyl-ACP → NAD + 6-methyl-octanoyl-ACP in the cytosol_0. 6-methyl-trans-oct-2-enoyl-ACP:NAD+ oxidoreductase (A-specific) (EC 1.3.1.0), encoded by kb|g.1781.peg.893.
- H+ + Malonyl-acyl-carrierprotein- + 6-methyl-octanoyl-ACP → CO2 + ACP + 8-methyl-3-oxo-decanoyl-ACP in the cytosol_0. 6-methyl-octanoyl-ACP:malonyl-[acyl-carrier-protein] C-acyltransferase (decarboxylating) (EC 2.3.1.0), encoded by ((kb|g.1781.peg.57) or (kb|g.1781.peg.894) or (kb|g.1781.peg.621)) and (kb|g.1781.peg.1330).
- NADPH + H+ + 8-methyl-3-oxo-decanoyl-ACP ⇌ NADP + 8-methyl-3-hydroxy-decanoyl-ACP in the cytosol_0. 8-methyl-3-oxo-decanoyl-ACP:NADP+ oxidoreductase (EC 1.1.1.0), encoded by (kb|g.1781.peg.884) or (kb|g.1781.peg.249) or (kb|g.1781.peg.1758) or (kb|g.1781.peg.1770).
- 8-methyl-3-hydroxy-decanoyl-ACP ⇌ H2O + 8-methyl-trans-dec-2-enoyl-ACP in the cytosol_0. 8-methyl-3-hydroxy-decanoyl-ACP hydro-lyase (EC 4.2.1.0), encoded by kb|g.1781.peg.715.
- NADH + H+ + 8-methyl-trans-dec-2-enoyl-ACP → NAD + 8-methyl-decanoyl-ACP in the cytosol_0. 8-methyl-trans-dec-2-enoyl-ACP:NAD+ oxidoreductase (A-specific) (EC 1.3.1.0), encoded by kb|g.1781.peg.893.
- H+ + Malonyl-acyl-carrierprotein- + 8-methyl-decanoyl-ACP → CO2 + ACP + 10-methyl-3-oxo-dodecanoyl-ACP in the cytosol_0. 8-methyl-decanoyl-ACP:malonyl-[acyl-carrier-protein] C-acyltransferase (decarboxylating) (EC 2.3.1.0), encoded by ((kb|g.1781.peg.57) or (kb|g.1781.peg.894) or (kb|g.1781.peg.621)) and (kb|g.1781.peg.1330).
- NADPH + H+ + 10-methyl-3-oxo-dodecanoyl-ACP ⇌ NADP + 10-methyl-3-hydroxy-dodecanoyl-ACP in the cytosol_0. 10-methyl-3-oxo-dodecanoyl-ACP:NADP+ oxidoreductase (EC 1.1.1.0), encoded by (kb|g.1781.peg.884) or (kb|g.1781.peg.249) or (kb|g.1781.peg.1758) or (kb|g.1781.peg.1770).
- 10-methyl-3-hydroxy-dodecanoyl-ACP ⇌ H2O + 10-methyl-trans-dodec-2-enoyl-ACP in the cytosol_0. 10-methyl-3-hydroxy-dodecanoyl-ACP hydro-lyase (EC 4.2.1.0), encoded by kb|g.1781.peg.715.
- NADH + H+ + 10-methyl-trans-dodec-2-enoyl-ACP → NAD + 10-methyl-dodecanoyl-ACP in the cytosol_0. 10-methyl-trans-dodec-2-enoyl-ACP:NAD+ oxidoreductase (A-specific) (EC 1.3.1.0), encoded by kb|g.1781.peg.893.
- H+ + Malonyl-acyl-carrierprotein- + 10-methyl-dodecanoyl-ACP → CO2 + ACP + 12-methyl-3-oxo-tetra-decanoyl-ACP in the cytosol_0. 10-methyl-dodecanoyl-ACP:malonyl-[acyl-carrier-protein] C-acyltransferase (decarboxylating) (EC 2.3.1.0), encoded by ((kb|g.1781.peg.57) or (kb|g.1781.peg.894) or (kb|g.1781.peg.621)) and (kb|g.1781.peg.1330).
- NADPH + H+ + 12-methyl-3-oxo-tetra-decanoyl-ACP ⇌ NADP + 12-methyl-3-hydroxy-tetra-decanoyl-ACP in the cytosol_0. 12-methyl-3-oxo-tetra-decanoyl-ACP:NADP+ oxidoreductase (EC 1.1.1.0), encoded by (kb|g.1781.peg.884) or (kb|g.1781.peg.249) or (kb|g.1781.peg.1758) or (kb|g.1781.peg.1770).
- 12-methyl-3-hydroxy-tetra-decanoyl-ACP ⇌ H2O + 12-methyl-trans-tetra-dec-2-enoyl-ACP in the cytosol_0. 12-methyl-3-hydroxy-tetra-decanoyl-ACP hydro-lyase (EC 4.2.1.0), encoded by kb|g.1781.peg.715.
- NADH + H+ + 12-methyl-trans-tetra-dec-2-enoyl-ACP → NAD + 12-methyl-tetra-decanoyl-ACP in the cytosol_0. 12-methyl-trans-tetra-dec-2-enoyl-ACP:NAD+ oxidoreductase (A-specific) (EC 1.3.1.0), encoded by kb|g.1781.peg.893.
- H+ + Malonyl-acyl-carrierprotein- + 12-methyl-tetra-decanoyl-ACP → CO2 + ACP + 14-methyl-3-oxo-hexa-decanoyl-ACP in the cytosol_0. 12-methyl-tetra-decanoyl-ACP:malonyl-[acyl-carrier-protein] C-acyltransferase (decarboxylating) (EC 2.3.1.0), encoded by ((kb|g.1781.peg.57) or (kb|g.1781.peg.894) or (kb|g.1781.peg.621)) and (kb|g.1781.peg.1330).
- NADPH + H+ + 14-methyl-3-oxo-hexa-decanoyl-ACP ⇌ NADP + 14-methyl-3-hydroxy-hexa-decanoyl-ACP in the cytosol_0. 14-methyl-3-oxo-hexa-decanoyl-ACP:NADP+ oxidoreductase (EC 1.1.1.0), encoded by (kb|g.1781.peg.884) or (kb|g.1781.peg.249) or (kb|g.1781.peg.1758) or (kb|g.1781.peg.1770).
- 14-methyl-3-hydroxy-hexa-decanoyl-ACP ⇌ H2O + 14-methyl-trans-hexa-dec-2-enoyl-ACP in the cytosol_0. 14-methyl-3-hydroxy-hexa-decanoyl-ACP hydro-lyase (EC 4.2.1.0), encoded by kb|g.1781.peg.715.
- NADH + H+ + 14-methyl-trans-hexa-dec-2-enoyl-ACP → NAD + 14-methyl-hexa-decanoyl-ACP in the cytosol_0. 14-methyl-trans-hexa-dec-2-enoyl-ACP:NAD+ oxidoreductase (A-specific) (EC 1.3.1.0), encoded by kb|g.1781.peg.893.
- NADPH + H+ + 5-methyl-3-oxo-hexanoyl-ACP ⇌ NADP + 5-methyl-3-hydroxy-hexanoyl-ACP in the cytosol_0. 5-methyl-3-oxo-hexanoyl-ACP:NADP+ oxidoreductase (EC 1.1.1.0), encoded by (kb|g.1781.peg.884) or (kb|g.1781.peg.249) or (kb|g.1781.peg.1758) or (kb|g.1781.peg.1770).
- 5-methyl-3-hydroxy-hexanoyl-ACP ⇌ H2O + 5-methyl-trans-hex-2-enoyl-ACP in the cytosol_0. 5-methyl-3-hydroxy-hexanoyl-ACP hydro-lyase (EC 4.2.1.0), encoded by kb|g.1781.peg.715.
- NADH + H+ + 5-methyl-trans-hex-2-enoyl-ACP → NAD + 5-methyl-hexanoyl-ACP in the cytosol_0. 5-methyl-trans-hex-2-enoyl-ACP:NAD+ oxidoreductase (A-specific) (EC 1.3.1.0), encoded by kb|g.1781.peg.893.
- H+ + Malonyl-acyl-carrierprotein- + 5-methyl-hexanoyl-ACP → CO2 + ACP + 7-methyl-3-oxo-octanoyl-ACP in the cytosol_0. 5-methyl-hexanoyl-ACP:malonyl-[acyl-carrier-protein] C-acyltransferase (decarboxylating) (EC 2.3.1.0), encoded by ((kb|g.1781.peg.57) or (kb|g.1781.peg.894) or (kb|g.1781.peg.621)) and (kb|g.1781.peg.1330).
- NADPH + H+ + 7-methyl-3-oxo-octanoyl-ACP ⇌ NADP + 7-methyl-3-hydroxy-octanoyl-ACP in the cytosol_0. 7-methyl-3-oxo-octanoyl-ACP:NADP+ oxidoreductase (EC 1.1.1.0), encoded by (kb|g.1781.peg.884) or (kb|g.1781.peg.249) or (kb|g.1781.peg.1758) or (kb|g.1781.peg.1770).
- 7-methyl-3-hydroxy-octanoyl-ACP ⇌ H2O + 7-methyl-trans-oct-2-enoyl-ACP in the cytosol_0. 7-methyl-3-hydroxy-octanoyl-ACP hydro-lyase (EC 4.2.1.0), encoded by kb|g.1781.peg.715.
- NADH + H+ + 7-methyl-trans-oct-2-enoyl-ACP → NAD + 7-methyl-octanoyl-ACP in the cytosol_0. 7-methyl-trans-oct-2-enoyl-ACP:NAD+ oxidoreductase (A-specific) (EC 1.3.1.0), encoded by kb|g.1781.peg.893.
- H+ + Malonyl-acyl-carrierprotein- + 7-methyl-octanoyl-ACP → CO2 + ACP + 9-methyl-3-oxo-decanoyl-ACP in the cytosol_0. 7-methyl-octanoyl-ACP:malonyl-[acyl-carrier-protein] C-acyltransferase (decarboxylating) (EC 2.3.1.0), encoded by ((kb|g.1781.peg.57) or (kb|g.1781.peg.894) or (kb|g.1781.peg.621)) and (kb|g.1781.peg.1330).
- NADPH + H+ + 9-methyl-3-oxo-decanoyl-ACP ⇌ NADP + 9-methyl-3-hydroxy-decanoyl-ACP in the cytosol_0. 9-methyl-3-oxo-decanoyl-ACP:NADP+ oxidoreductase (EC 1.1.1.0), encoded by (kb|g.1781.peg.884) or (kb|g.1781.peg.249) or (kb|g.1781.peg.1758) or (kb|g.1781.peg.1770).
- 9-methyl-3-hydroxy-decanoyl-ACP ⇌ H2O + 9-methyl-trans-dec-2-enoyl-ACP in the cytosol_0. 9-methyl-3-hydroxy-decanoyl-ACP hydro-lyase (EC 4.2.1.0), encoded by kb|g.1781.peg.715.
- NADH + H+ + 9-methyl-trans-dec-2-enoyl-ACP → NAD + 9-methyl-decanoyl-ACP in the cytosol_0. 9-methyl-trans-dec-2-enoyl-ACP:NAD+ oxidoreductase (A-specific) (EC 1.3.1.0), encoded by kb|g.1781.peg.893.
- H+ + Malonyl-acyl-carrierprotein- + 9-methyl-decanoyl-ACP → CO2 + ACP + 11-methyl-3-oxo-dodecanoyl-ACP in the cytosol_0. 9-methyl-decanoyl-ACP:malonyl-[acyl-carrier-protein] C-acyltransferase (decarboxylating) (EC 2.3.1.0), encoded by ((kb|g.1781.peg.57) or (kb|g.1781.peg.894) or (kb|g.1781.peg.621)) and (kb|g.1781.peg.1330).
- NADPH + H+ + 11-methyl-3-oxo-dodecanoyl-ACP ⇌ NADP + 11-methyl-3-hydroxy-dodecanoyl-ACP in the cytosol_0. 11-methyl-3-oxo-dodecanoyl-ACP:NADP+ oxidoreductase (EC 1.1.1.0), encoded by (kb|g.1781.peg.884) or (kb|g.1781.peg.249) or (kb|g.1781.peg.1758) or (kb|g.1781.peg.1770).
- 11-methyl-3-hydroxy-dodecanoyl-ACP ⇌ H2O + 11-methyl-trans-dodec-2-enoyl-ACP in the cytosol_0. 11-methyl-3-hydroxy-dodecanoyl-ACP hydro-lyase (EC 4.2.1.0), encoded by kb|g.1781.peg.715.
- NADH + H+ + 11-methyl-trans-dodec-2-enoyl-ACP → NAD + 11-methyl-dodecanoyl-ACP in the cytosol_0. 11-methyl-trans-dodec-2-enoyl-ACP:NAD+ oxidoreductase (A-specific) (EC 1.3.1.0), encoded by kb|g.1781.peg.893.
- H+ + Malonyl-acyl-carrierprotein- + 11-methyl-dodecanoyl-ACP → CO2 + ACP + 13-methyl-3-oxo-tetra-decanoyl-ACP in the cytosol_0. 11-methyl-dodecanoyl-ACP:malonyl-[acyl-carrier-protein] C-acyltransferase (decarboxylating) (EC 2.3.1.0), encoded by ((kb|g.1781.peg.57) or (kb|g.1781.peg.894) or (kb|g.1781.peg.621)) and (kb|g.1781.peg.1330).
- NADPH + H+ + 13-methyl-3-oxo-tetra-decanoyl-ACP ⇌ NADP + 13-methyl-3-hydroxy-tetra-decanoyl-ACP in the cytosol_0. 13-methyl-3-oxo-tetra-decanoyl-ACP:NADP+ oxidoreductase (EC 1.1.1.0), encoded by (kb|g.1781.peg.884) or (kb|g.1781.peg.249) or (kb|g.1781.peg.1758) or (kb|g.1781.peg.1770).
- 13-methyl-3-hydroxy-tetra-decanoyl-ACP ⇌ H2O + 13-methyl-trans-tetra-dec-2-enoyl-ACP in the cytosol_0. 13-methyl-3-hydroxy-tetra-decanoyl-ACP hydro-lyase (EC 4.2.1.0), encoded by kb|g.1781.peg.715.
- NADH + H+ + 13-methyl-trans-tetra-dec-2-enoyl-ACP → NAD + 13-methyl-tetra-decanoyl-ACP in the cytosol_0. 13-methyl-trans-tetra-dec-2-enoyl-ACP:NAD+ oxidoreductase (A-specific) (EC 1.3.1.0), encoded by kb|g.1781.peg.893.
- H+ + Malonyl-acyl-carrierprotein- + 13-methyl-tetra-decanoyl-ACP → CO2 + ACP + 15-methyl-3-oxo-hexa-decanoyl-ACP in the cytosol_0. 13-methyl-tetra-decanoyl-ACP:malonyl-[acyl-carrier-protein] C-acyltransferase (decarboxylating) (EC 2.3.1.0), encoded by ((kb|g.1781.peg.57) or (kb|g.1781.peg.894) or (kb|g.1781.peg.621)) and (kb|g.1781.peg.1330).
- NADPH + H+ + 15-methyl-3-oxo-hexa-decanoyl-ACP ⇌ NADP + 15-methyl-3-hydroxy-hexa-decanoyl-ACP in the cytosol_0. 15-methyl-3-oxo-hexa-decanoyl-ACP:NADP+ oxidoreductase (EC 1.1.1.0), encoded by (kb|g.1781.peg.884) or (kb|g.1781.peg.249) or (kb|g.1781.peg.1758) or (kb|g.1781.peg.1770).
- 15-methyl-3-hydroxy-hexa-decanoyl-ACP ⇌ H2O + 15-methyl-trans-hexa-dec-2-enoyl-ACP in the cytosol_0. 15-methyl-3-hydroxy-hexa-decanoyl-ACP hydro-lyase (EC 4.2.1.0), encoded by kb|g.1781.peg.715.
- NADH + H+ + 15-methyl-trans-hexa-dec-2-enoyl-ACP → NAD + 15-methyl-hexa-decanoyl-ACP in the cytosol_0. 15-methyl-trans-hexa-dec-2-enoyl-ACP:NAD+ oxidoreductase (A-specific) (EC 1.3.1.0), encoded by kb|g.1781.peg.893.
- NADPH + H+ + 4-methyl-3-oxo-pentanoyl-ACP ⇌ NADP + 4-methyl-3-hydroxy-pentanoyl-ACP in the cytosol_0. 4-methyl-3-oxo-pentanoyl-ACP:NADP+ oxidoreductase (EC 1.1.1.0), encoded by (kb|g.1781.peg.884) or (kb|g.1781.peg.249) or (kb|g.1781.peg.1758) or (kb|g.1781.peg.1770).
- 4-methyl-3-hydroxy-pentanoyl-ACP ⇌ H2O + 4-methyl-trans-pent-2-enoyl-ACP in the cytosol_0. 4-methyl-3-hydroxy-pentanoyl-ACP hydro-lyase (EC 4.2.1.0), encoded by kb|g.1781.peg.715.
- NADH + H+ + 4-methyl-trans-pent-2-enoyl-ACP → NAD + 4-methyl-pentanoyl-ACP in the cytosol_0. 4-methyl-trans-pent-2-enoyl-ACP:NAD+ oxidoreductase (A-specific) (EC 1.3.1.0), encoded by kb|g.1781.peg.893.